632.0 (lanl/friendlyNets): Lysine degradation
Organism: Yersinia pestis
6 reactions and 8 genes.
The model file names no subsystems; reactions are grouped by the subsystem or pathway that their identifiers have in BiGG, VMH, KEGG or MetaCyc, so a group may be only a fragment of its pathway.

reaction | equation | compartment | EC | gene rule | PMID
rxn00311_c0: L-lysine,NADPH:oxygen oxidoreductase (6-hydroxylating) | L-Lysine + NADPH + O2 → N6-Hydroxy-L-lysine + H2O + NADP | cytosol | 1.14.13.59 | AJJ40015.1 or AJJ40793.1 or AJJ40793.1 or AJJ40015.1 | -
rxn02266_c0: Acetyl-CoA:N6-hydroxy-L-lysine 6-acetyltransferase | Acetyl-CoA + N6-Hydroxy-L-lysine → N6-Acetyl-N6-hydroxylysine + CoA | cytosol | 2.3.1.102 | AJJ41444.1 or AJJ41515.1 or AJJ41444.1 | -
rxn40000_c0: N2-citryl-N6-acetyl-N6-hydroxy-L-lysine:N6-acetyl-N6-hydroxy-L-lysine ligase (AMP-forming) | 2-[2-({(1S)-5-[acetyl(hydroxy)amino]-1-carboxylatopentyl}amino)-2-oxoethyl]-2-hydroxysuccinate + ATP + N6-Acetyl-N6-hydroxylysine ⇌ Aerobactin + PPi + AMP + 2 H+ | cytosol | 6.3.2.39 | AJJ41787.1 | -
rxn39999_c0: citrate:N6-acetyl-N6-hydroxy-L-lysine ligase (AMP-forming) | ATP + Citrate + N6-Acetyl-N6-hydroxylysine ⇌ PPi + AMP + 2 H+ + 2-[2-({(1S)-5-[acetyl(hydroxy)amino]-1-carboxylatopentyl}amino)-2-oxoethyl]-2-hydroxysuccinate | cytosol | 6.3.2.38 | AJJ41222.1 or AJJ40158.1 | -
rxn00321_c0: L-Lysine 2,3-aminomutase | L-Lysine ⇌ L-beta-Lysine | cytosol | 5.4.3.2 | AJJ41204.1 | -
rxn02916_c0: 6-Amino-2-oxohexanoate cyclation | 2-Oxo-6-aminocaproate → delta1-Piperideine-2-carboxylate + H2O + H+ | cytosol | - | - | -

Genes: AJJ40015.1, AJJ40793.1, AJJ41204.1, AJJ41444.1, AJJ41515.1, AJJ41787.1, AJJ41222.1, AJJ40158.1